Generic genome-scale metabolic model of Homo sapiens (QuantitativeBiology/ai-hackathon-humangem): Glycosphingolipid biosynthesis-ganglio series
Organism: Homo sapiens
37 reactions and 25 genes.

1. beta-1,4-N-acetyl-galactosaminyltransferase (LacCer pool), EC 2.4.1.92
   LacCer pool + UDP-N-acetyl-D-galactosamine → GA2 + H+ + UDP  (cytosol)
   Genes: B4GALNT1
   KEGG R05938

2. beta-1,3-galactosyltransferase (GA2), EC 2.4.1.62
   GA2 + UDP-galactose → GA1 + H+ + UDP  (cytosol)
   Genes: B3GALT4
   KEGG R05956; MetaNetX MNXR190008

3. beta-galactoside alpha-2,3-sialyltransferase (CMP-N-acetylneuraminate), EC 2.4.3.4
   CMP-N-acetylneuraminate + GA1 → CMP + GM1b + H+  (cytosol)
   Genes: ST3GAL1 or ST3GAL4 or ST3GAL2
   KEGG R05957; MetaNetX MNXR109963

4. ST8 alpha-N-acetyl-neuraminide alpha-2,8-sialyltransferase (CMP-N-acetylneuraminate), EC 2.4.99.-
   CMP-N-acetylneuraminate + GM1b → CMP + GD1c + H+  (cytosol)
   Genes: ST8SIA5
   KEGG R05958

5. ST6 N-acetylgalactosaminide alpha-2,6-sialyltransferase (CMP-N-acetylneuraminate), EC 2.4.99.-, 2.4.3.7
   CMP-N-acetylneuraminate + GM1b → CMP + GD1a + H+  (cytosol)
   Genes: ST6GALNAC5 or ST6GALNAC4 or ST6GALNAC6 or ST6GALNAC3
   KEGG R05959; MetaNetX MNXR109964

6. exo-alpha-sialidase (GD1a), EC 3.2.1.18
   GD1a + H2O → GM1 + N-acetylneuraminate  (cytosol)
   Genes: NEU2 or NEU3 or NEU4 or NEU1
   KEGG R06253; MetaNetX MNXR148883

7. beta-galactosidase (GM1), EC 3.2.1.23
   GM1 + H2O → galactose + GM2  (cytosol)
   Genes: LCT and GLB1L and GLB1 and TMPPE
   KEGG R06010; MetaNetX MNXR148855

8. beta-N-acetylhexosaminidase (GM2), EC 3.2.1.52
   GM2 + H2O → GM3 + N-acetylgalactosamine  (cytosol)
   Genes: HEXB or HEXD or HEXA
   KEGG R06004; MetaNetX MNXR148823

9. exo-alpha-sialidase (GM3), EC 3.2.1.18
   GM3 + H2O → LacCer pool + N-acetylneuraminate  (cytosol)
   Genes: NEU2 or NEU3 or NEU4 or NEU1
   KEGG R05999

10. ST3 beta-galactoside alpha-2,3-sialyltransferase (CMP-N-acetylneuraminate), EC 2.4.3.9
   CMP-N-acetylneuraminate + LacCer pool → CMP + GM3 + H+  (cytosol)
   Genes: ST3GAL5
   KEGG R05937

11. beta-1,4-N-acetyl-galactosaminyltransferase (GM3), EC 2.4.1.92
   GM3 + UDP-N-acetyl-D-galactosamine → GM2 + H+ + UDP  (cytosol)
   Genes: B4GALNT1
   KEGG R05939; MetaNetX MNXR148820

12. beta-1,3-galactosyltransferase (GM2), EC 2.4.1.62
   GM2 + UDP-galactose → GM1 + H+ + UDP  (cytosol)
   Genes: B3GALT4
   KEGG R05941; MetaNetX MNXR148849

13. beta-galactoside alpha-2,3-sialyltransferase (CMP-N-acetylneuraminate), EC 2.4.3.4
   CMP-N-acetylneuraminate + GM1 → CMP + GD1a + H+  (cytosol)
   Genes: ST3GAL1 or ST3GAL4 or ST3GAL2
   KEGG R05942; MetaNetX MNXR148876

14. ST8 alpha-N-acetyl-neuraminide alpha-2,8-sialyltransferase (CMP-N-acetylneuraminate), EC 2.4.99.-
   CMP-N-acetylneuraminate + GD1a → CMP + GT1a + H+  (cytosol)
   Genes: ST8SIA5
   KEGG R05943; MetaNetX MNXR192621

15. ST8 alpha-N-acetyl-neuraminide alpha-2,8-sialyltransferase (CMP-N-acetylneuraminate), EC 2.4.3.8
   CMP-N-acetylneuraminate + GT1a → CMP + GQ1b + H+  (cytosol)
   Genes: ST8SIA1
   KEGG R05995

16. exo-alpha-sialidase (GQ1b), EC 3.2.1.18
   GQ1b + H2O → GT1b + N-acetylneuraminate  (cytosol)
   Genes: NEU2 or NEU3 or NEU4 or NEU1
   KEGG R05996

17. exo-alpha-sialidase (GT1b), EC 3.2.1.18
   GT1b + H2O → GD1b + N-acetylneuraminate  (cytosol)
   Genes: NEU2 or NEU3 or NEU4 or NEU1
   KEGG R05998; MetaNetX MNXR149137

18. beta-galactoside alpha-2,3-sialyltransferase (CMP-N-acetylneuraminate), EC 2.4.3.4
   CMP-N-acetylneuraminate + GD1b → CMP + GT1b + H+  (cytosol)
   Genes: ST3GAL1 or ST3GAL4 or ST3GAL2
   KEGG R05949; MetaNetX MNXR146473

19. ST8 alpha-N-acetyl-neuraminide alpha-2,8-sialyltransferase (CMP-N-acetylneuraminate), EC 2.4.99.-
   CMP-N-acetylneuraminate + GT1b → CMP + GQ1b + H+  (cytosol)
   Genes: ST8SIA5
   KEGG R05950

20. ST6 N-acetylgalactosaminide alpha-2,6-sialyltransferase (CMP-N-acetylneuraminate), EC 2.4.99.-
   CMP-N-acetylneuraminate + GT1b → CMP + GQ1balpha + H+  (cytosol)
   Genes: ST6GALNAC6
   KEGG R05951

21. ST6 N-acetylgalactosaminide alpha-2,6-sialyltransferase (CMP-N-acetylneuraminate), EC 2.4.99.-
   CMP-N-acetylneuraminate + GD1a → CMP + GT1aalpha + H+  (cytosol)
   Genes: ST6GALNAC6
   KEGG R05945; MetaNetX MNXR109960

22. ST8 alpha-N-acetyl-neuraminide alpha-2,8-sialyltransferase (CMP-N-acetylneuraminate), EC 2.4.3.8
   CMP-N-acetylneuraminate + GD1a → CMP + GT1b + H+  (cytosol)
   Genes: ST8SIA1
   KEGG R06000; MetaNetX MNXR189999

23. ST8 alpha-N-acetyl-neuraminide alpha-2,8-sialyltransferase (CMP-N-acetylneuraminate), EC 2.4.3.8
   CMP-N-acetylneuraminate + GM1 → CMP + GD1b + H+  (cytosol)
   Genes: ST8SIA1
   KEGG R06005; MetaNetX MNXR148879

24. exo-alpha-sialidase (GM2), EC 3.2.1.18
   GM2 + H2O → GA2 + N-acetylneuraminate  (cytosol)
   Genes: NEU2 or NEU3 or NEU4 or NEU1
   KEGG R06012; MetaNetX MNXR148859

25. beta-N-acetylhexosaminidase (GA2), EC 3.2.1.52
   GA2 + H2O → LacCer pool + N-acetylgalactosamine  (cytosol)
   Genes: HEXB or HEXD or HEXA
   KEGG R06001

26. galactose-3-O-sulfotransferase (LacCer pool), EC 2.8.2.11
   LacCer pool + PAPS ⇌ lactosylceramide sulfate + PAP  (cytosol)
   Genes: GAL3ST1
   Evidence: PMID 1330860, 1330860, 1330860, 1330860
   MetaNetX MNXR103722

27. lactosylceramide alpha-2,3-sialyltransferase (CMP-N-acetylneuraminate), EC 2.4.3.9
   CMP-N-acetylneuraminate + GA2 → CMP + GM2 + H+  (cytosol)
   Genes: ST6GALNAC2 or ST3GAL5
   KEGG R06007

28. ST8 alpha-N-acetyl-neuraminide alpha-2,8-sialyltransferase (CMP-N-acetylneuraminate), EC 2.4.3.8
   CMP-N-acetylneuraminate + GM2 → CMP + GD2 + H+  (cytosol)
   Genes: ST8SIA1
   KEGG R06009; MetaNetX MNXR148852

29. beta-1,3-galactosyltransferase (GD2), EC 2.4.1.62
   GD2 + UDP-galactose → GD1b + H+ + UDP  (cytosol)
   Genes: B3GALT4
   KEGG R05948; MetaNetX MNXR153061

30. ST8 alpha-N-acetyl-neuraminide alpha-2,8-sialyltransferase (CMP-N-acetylneuraminate), EC 2.4.3.8
   CMP-N-acetylneuraminate + GM3 → CMP + GD3 + H+  (cytosol)
   Genes: ST8SIA1
   KEGG R05940; MetaNetX MNXR197928

31. beta-1,4-N-acetyl-galactosaminyltransferase (GD3), EC 2.4.1.92
   GD3 + UDP-N-acetyl-D-galactosamine → GD2 + H+ + UDP  (cytosol)
   Genes: B4GALNT1
   KEGG R05946; MetaNetX MNXR153736

32. alpha-N-acetylneuraminate alpha-2,8-sialyltransferase (CMP-N-acetylneuraminate), EC 2.4.3.8, 2.4.99.-
   CMP-N-acetylneuraminate + GD3 → CMP + GT3 + H+  (cytosol)
   Genes: ST8SIA5 or ST8SIA1
   KEGG R05947; MetaNetX MNXR109961

33. beta-1,4-N-acetyl-galactosaminyltransferase (GT3), EC 2.4.1.92
   GT3 + UDP-N-acetyl-D-galactosamine → GT2 + H+ + UDP  (cytosol)
   Genes: B4GALNT1
   KEGG R05952; MetaNetX MNXR109962

34. beta-1,3-galactosyltransferase (GT2), EC 2.4.1.62
   GT2 + UDP-galactose → GT1c + H+ + UDP  (cytosol)
   Genes: B3GALT4
   KEGG R05953; MetaNetX MNXR153065

35. ST6 N-acetylgalactosaminide alpha-2,6-sialyltransferase (CMP-N-acetylneuraminate), EC 2.4.3.3
   CMP-N-acetylneuraminate + GT1c → CMP + GQ1c + H+  (cytosol)
   Genes: ST6GALNAC2
   KEGG R05954; MetaNetX MNXR189874

36. beta-galactosidase (GA1), EC 3.2.1.23
   GA1 + H2O → GA2 + galactose  (cytosol)
   Genes: LCT and GLB1L and GLB1 and TMPPE
   KEGG R05994

37. ST3 beta-galactoside alpha-2,3-sialyltransferase (CMP-N-acetylneuraminate), EC 2.4.3.9
   CMP-N-acetylneuraminate + GA1 → CMP + GM1 + H+  (cytosol)
   Genes: ST3GAL5
   KEGG R06003